One subsystem of AGORA2 Streptococcus agalactiae ZQ0910, a genome-scale metabolic model of Streptococcus agalactiae ZQ0910, version 2.01: 6 reactions and 5 genes.

reaction | equation | compartment | EC | gene rule | PMID
Pyridoxine biosynthesis glutamine amidotransferase | Glyceraldehyde 3-phosphate + L-glutamine + D-ribulose 5-phosphate(2-) → L-glutamate + 3 H2O + H+ + phosphate + Pyridoxal 5-phosphate | cytosol | 2.4.2.- | - | -
O-Phospho-4-hydroxy-L-threonine:2-oxoglutarate aminotransferase | L-glutamate + 2-Oxo-3-hydroxy-4-phosphobutanoate ⇌ 2-Oxoglutarate + O-Phospho-4-hydroxy-L-threonine | cytosol | 2.6.1.52 | 1156939.3.551.peg | -
4-Hydroxy-L-threonine synthase | H2O + O-Phospho-4-hydroxy-L-threonine → 4-Hydroxy-L-threonine + phosphate | cytosol | 4.2.3.1 | WP_001029137.1 or WY5_RS110900 | -
Pyridoxamine Kinase | ATP + Pyridoxamine → ADP + H+ + Pyridoxamine 5-phosphate | cytosol | 2.7.1.35 | WY5_RS115760 or WP_001220331.1 | -
Pyridoxal Kinase | ATP + Pyridoxal → ADP + H+ + Pyridoxal 5-phosphate | cytosol | 2.7.1.35 | WP_001220331.1 or WY5_RS115760 | -
Pyridoxine Kinase | ATP + Pyridoxine → ADP + H+ + Pyridoxine 5-phosphate | cytosol | 2.7.1.35 | WY5_RS115760 or WP_001220331.1 | -

Subsystem: Vitamin B6 metabolism